A KEGG organism pathway
Organism: Chlamydia psittaci NJ1 (Prokaryotes > Bacteria > Chlamydiota > Chlamydia)
Genes are placed on KEGG's reference pathway by orthology. The organism may not use every step.

[Reactions]
  Thiamin diphosphate + 2-Oxobutanoate => 2-(alpha-Hydroxypropyl)thiamine diphosphate. 2-Oxobutanoate + Thiamin diphosphate <=> 2-(alpha-Hydroxypropyl)thiamine diphosphate + CO2 (R10996, EC 1.2.4.4). Catalysed by 2-oxoisovalerate dehydrogenase E1 component: B712_0357.
  2-(alpha-Hydroxypropyl)thiamine diphosphate + Enzyme N6-(lipoyl)lysine <=> Enzyme N6-(S-propyldihydrolipoyl)lysine + Thiamin diphosphate (R10997, EC 1.2.4.4). Catalysed by 2-oxoisovalerate dehydrogenase E1 component: B712_0357.
  Enzyme N6-(dihydrolipoyl)lysine => Enzyme N6-(lipoyl)lysine. Enzyme N6-(dihydrolipoyl)lysine + NAD+ <=> Enzyme N6-(lipoyl)lysine + NADH + H+ (R07618, EC 1.8.1.4). Catalysed by dihydrolipoyl dehydrogenase: lpdA (B712_1003).
  Acetyl-CoA => Malonyl-CoA. ATP + Acetyl-CoA + HCO3- <=> ADP + Orthophosphate + Malonyl-CoA (R00742, EC 6.4.1.2). Catalysed by acetyl-CoA carboxylase, biotin carboxylase subunit: accC (B712_0603); acetyl-CoA carboxylase carboxyl transferase subunit alpha: accA (B712_0412); acetyl-CoA carboxylase carboxyl transferase subunit beta: accD (B712_0376); acetyl-CoA carboxylase biotin carboxyl carrier protein: accB (B712_0602).
  Succinate <=> Succinyl-CoA. ATP + Succinate + CoA <=> ADP + Orthophosphate + Succinyl-CoA (R00405, EC 6.2.1.5). Catalysed by succinyl-CoA synthetase alpha subunit: sucD (B712_0840); succinyl-CoA synthetase beta subunit: sucC (B712_0841).

This pathway is Propanoate metabolism - Chlamydia psittaci NJ1.
KEGG pathway cpsn00640
Class: Metabolism > Carbohydrate metabolism
